One subsystem of AGORA2 Acinetobacter calcoaceticus ANC 3811, a genome-scale metabolic model of Acinetobacter calcoaceticus ANC 3811, version 2.01: 3 reactions and 3 genes.

- ATP + Dimethylallyl diphosphate + H+ ⇌ Isopentenyladenosine-5-triphosphate + Diphosphate in the cytosol. 2-Isopentenyl-diphosphate:ATP delta2-isopentenyltransferase, encoded by WP_016137263.1 or F935_RS01380.
- O-Acetyl-L-serine + trans-Zeatin ⇌ Acetate + H+ + Lupinate in the cytosol. O-Acetyl-L-serine acetate-lyase (adding N6-substituted adenine), encoded by WP_016137945.1.
- ADP + Dimethylallyl diphosphate + H+ ⇌ Isopnetenyladenosine-5-diphosphate + Diphosphate in the cytosol. 2-Isopentenyl-diphosphate:ADP delta2-isopentenyltransferase, encoded by WP_016137263.1 or F935_RS01380.

Subsystem: Zeatin biosynthesis